Vitamin B12 metabolism in Eubacterium cylindroides T2 87
Subsystem of AGORA2 Eubacterium cylindroides T2 87, a genome-scale metabolic model of Eubacterium cylindroides T2 87, version 2.01. It holds 5 reactions.

reaction | equation | compartment | EC | gene rule | PMID
Cobinamide adenyltransferase | ATP + Cobinamide + H+ <-> Adenosyl cobinamide + triphosphate(5-) | cytosol | 2.5.1.17 | - | -
Adenosyl cobinamide kinase | Adenosyl cobinamide + ATP -> Adenosyl cobinamide phosphate + ADP + H+ | cytosol | 2.7.1.156 | - | -
Adenosyl cobinamide phosphate guanyltransferase | Adenosyl cobinamide phosphate + GTP + H+ -> Adenosine-GDP-cobinamide + Diphosphate | cytosol | 2.7.1.156 | - | -
Adenosylcobalamin 5-phosphate synthase | Adenosine-GDP-cobinamide + N1-(alpha-D-ribosyl)-5,6-dimethylbenzimidazole -> Adenosylcobalamin + GMP + H+ | cytosol | 3.1.3.73 | - | -
alpha-ribazole 5-phosphate phosphatase | N1-(5-Phospho-alpha-D-ribosyl)-5,6-dimethylbenzimidazole + H2O -> phosphate + N1-(alpha-D-ribosyl)-5,6-dimethylbenzimidazole | cytosol | 3.1.3.- | - | -